Path2Models BMID000000142482: Biosynthesis of unsaturated fatty acids
Organism: Escherichia coli (strain UM146)
11 reactions and 14 genes.
The model assigns no subsystems; reactions are grouped by the KEGG pathway of their KEGG reaction, so a group may be only a fragment of its pathway. Arrows are two-way because the pipeline did not curate directions.

1. R07765, EC 1.3.1.93
   H(+) + NADH(2-) + (2E)-Octadecenoyl-[acp] <=> Octadecanoyl-[acyl-carrier protein] + NAD(+)  (intracellular)
   Genes: UM146_10320

2. R07764, EC 4.2.1.134
   H2O + (2E)-Octadecenoyl-[acp] <=> 3-Hydroxyoctadecanoyl-[acp]  (intracellular)
   Genes: UM146_23705

3. R07763, EC 1.1.1.100
   H(+) + 3-Oxostearoyl-[acp] + NADPH <=> 3-Hydroxyoctadecanoyl-[acp] + NADP(+)  (intracellular)
   Genes: UM146_11860

4. R07759, EC 1.1.1.-, 1.1.1.211, 1.1.1.330
   H(+) + 3-oxooctadecanoyl-CoA(4-) + NADPH <=> 3-hydroxyoctadecanoyl-CoA(4-) + NADP(+)  (intracellular)
   Genes: UM146_11860

5. R07760, EC 4.2.1.-, 4.2.1.134, 4.2.1.17, 4.2.1.74
   H2O + trans-2-octadecenoyl-CoA(4-) <=> 3-hydroxyoctadecanoyl-CoA(4-)  (intracellular)

6. R07762, EC 2.3.1.179, 2.3.1.199, 2.3.1.41
   CO(2) + 3-Oxostearoyl-[acp] + holo-[acyl-carrier protein] <=> carboxyacetyl-[acyl-carrier protein] + palmitoyl-[acyl-carrier protein]  (intracellular)
   Genes: UM146_11850 or UM146_05195

7. R07951, EC 4.2.1.-
   H2O + (2E,6Z,9Z,12Z,15Z,18Z)-Tetracosahexa-2,6,9,12,15,18-enoyl-CoA <=> (6Z,9Z,12Z,15Z,18Z)-3-Hydroxytetracosapenta-6,9,12,15,18-enoyl-CoA  (intracellular)
   Genes: UM146_05110 or UM146_19485

8. Palmitoyl-CoA hydrolase, EC 3.1.2.2, 3.1.2.22
   H2O + palmitoyl-CoA <=> H(+) + palmitate + CoA  (intracellular)
   Genes: UM146_10805 or UM146_15095 or UM146_14855 or UM146_08145 or MetaCyc_GI9Z_1096_MONOMER or MetaCyc_GI9Z_2140_MONOMER or MetaCyc_GI9Z_2772_MONOMER

9. Stearoyl-CoA hydrolase, EC 3.1.2.2, 3.1.2.20
   H2O + stearoyl-CoA(4-) <=> H(+) + CoA + stearate  (intracellular)
   Genes: UM146_15095 or UM146_14855

10. Oleoyl-CoA hydrolase, EC 3.1.2.-, 3.1.2.2, 3.1.2.20
   H2O + oleoyl-CoA(4-) <=> H(+) + CoA + oleate  (intracellular)
   Genes: UM146_15095 or UM146_14855

11. R07935, EC 4.2.1.-, 4.2.1.74
   H2O + (2E,6Z,9Z,12Z,15Z,18Z,21Z)-Tetracosahepta-2,6,9,12,15,18,21-enoyl- CoA <=> (6Z,9Z,12Z,15Z,18Z,21Z)-3-Hydroxytetracosahexa-6,9,12,15,18,21- enoyl-CoA  (intracellular)
   Genes: UM146_05110 or UM146_19485

Genes: UM146_10320, UM146_23705, UM146_11850, UM146_05195, UM146_11860, UM146_05110, UM146_19485, UM146_10805, UM146_15095, UM146_14855, UM146_08145, MetaCyc_GI9Z_1096_MONOMER, MetaCyc_GI9Z_2140_MONOMER, MetaCyc_GI9Z_2772_MONOMER